One subsystem of Path2Models BMID000000140723, a genome-scale metabolic model of Salmonella dublin (strain CT_02021853): 1 reaction and 3 genes.
The model assigns no subsystems; reactions are grouped by the KEGG pathway of their KEGG reaction, so a group may be only a fragment of its pathway. Arrows are two-way because the pipeline did not curate directions.

- indole + D-glyceraldehyde 3-phosphate ⇌ (1S,2R)-1-C-(indol-3-yl)glycerol 3-phosphate(2-) in the intracellular. (1S,2R)-1-C-(indol-3-yl)glycerol 3-phosphate D-glyceraldehyde-3-phosphate-lyase (EC 4.1.2.8, 4.2.1.20), encoded by SeD_A1601 or MetaCyc_GH9O_1515_MONOMER or MetaCyc_GH9O_1516_MONOMER. KEGG R02340.

Subsystem: Benzoxazinoid biosynthesis